One subsystem of Model Exported from COBRA Toolbox (emilpaulitz/PCM), a genome-scale metabolic model of an organism or community that the file does not name: 5 reactions and 4 genes.

1. GTP 7,8-8,9-dihydrolase (diphosphate-forming), EC 3.5.4.25
   4 H2O, water + Guanosine triphosphate <-> 2 Orthophosphate + Formate + H+, proton + 2,5-Diamino-6-(5-phospho-D-ribosylamino)pyrimidin-4(3H)-one  (chloroplast)
   Genes: ATTanz_1_5G63710

2. 5-amino-6-(5-phospho-D-ribitylamino)uracil phosphohydrolase, EC 3.1.3.104
   H2O, water + 5-Amino-6-(5'-phospho-D-ribitylamino)uracil <-> Orthophosphate + 2 H+, proton + 5-Amino-6-(1-D-ribitylamino)uracil  (chloroplast)
   Genes: ATTanz_1_4G18680

3. diaminohydroxyphosphoribosylaminopyrimidine deaminase; 3.5.4.26
   H2O, water + H+, proton + 2,5-Diamino-6-(5-phospho-D-ribosylamino)pyrimidin-4(3H)-one -> Ammonia + 5-Amino-6-(5'-phosphoribosylamino)uracil  (chloroplast)
   Genes: ATTanz_1_4G28010

4. aminodioxyphosphoribosylaminopyrimidine reductase; 1.1.1.193
   NADPH + H+, proton + 5-Amino-6-(5'-phosphoribosylamino)uracil -> NADP+ + 5-Amino-6-(5'-phospho-D-ribitylamino)uracil  (chloroplast)
   Genes: ATTanz_1_4G28010

5. riboflavin synthase; 2.5.1.9
   2 6,7-Dimethyl-8-(D-ribityl)lumazine -> 5-Amino-6-(1-D-ribitylamino)uracil + Riboflavin  (chloroplast)
   Genes: ATTanz_1_2G20840

Subsystem: MetaCyc:flavin biosynthesis I (bacteria and plants)